Path2Models BMID000000140362: Arachidonic acid metabolism
Organism: Rhodococcus sp. (strain RHA1)
3 reactions and 5 genes.
The model assigns no subsystems; reactions are grouped by the KEGG pathway of their KEGG reaction, so a group may be only a fragment of its pathway. Arrows are two-way because the pipeline did not curate directions.

reaction | equation | compartment | EC | gene rule | PMID
MNXR17089_i: Glutathione: 15-HPETE oxidoreductase | 15(S)-HPETE(1-) + 2 glutathione <=> glutathione disulfide(2-) + H2O + 15(S)-HETE(1-) | intracellular | 1.11.1.9 | RHA1_ro04823 | -
MNXR60350_i: Glutathione: 5-HPETE oxidoreductase | 2 glutathione + 5(S)-HPTE <=> glutathione disulfide(2-) + H2O + 5-hydroxy-6E,8Z,11Z,14Z-icosatetraenoate | intracellular | 1.11.1.9 | RHA1_ro04823 | -
MNXR59551_i: (5-Glutamyl)-peptide:amino-acid 5-glutamyltransferase | H(+) + an L-amino acid + leukotriene C4 <=> 5-L-glutamyl amino acid + leukotriene D4 | intracellular | 2.3.2.2 | RHA1_ro04237 or RHA1_ro04377 or MetaCyc_GJJ1_4234_MONOMER or MetaCyc_GJJ1_4374_MONOMER | -

Genes: RHA1_ro04823, RHA1_ro04237, RHA1_ro04377, MetaCyc_GJJ1_4234_MONOMER, MetaCyc_GJJ1_4374_MONOMER